Methionine Metabolism in Escherichia coli str. K-12 substr. MG1655
Subsystem of iEco1339_MG1655 (laurashub/BMI206IndividualProject), a genome-scale metabolic model of Escherichia coli str. K-12 substr. MG1655. It holds 14 reactions and 14 genes.

1. homoserine O-succinyltransferase (r_HSST), EC 2.3.1.46
   L-Homoserine + Succinyl-CoA → CoA + O-Succinyl-L-homoserine  (cytosol)
   Genes: metA [b4013]

2. O-succinylhomoserine lyase (L-cysteine) (r_SHSL1), EC 4.2.99.9
   L-Cysteine + O-Succinyl-L-homoserine → L-Cystathionine + H+ + Succinate  (cytosol)
   Genes: metB [b3939]

3. cystathionine b-lyase (r_CYSTL), EC 4.4.1.8
   L-Cystathionine + H2O → L-Homocysteine + Ammonium + Pyruvate  (cytosol)
   Genes: (malY [b1622]) or (metC [b3008])

4. homocysteine S-methyltransferase (r_HCYSMT), EC 2.1.1.10
   S-Adenosyl-L-methionine + L-Homocysteine → S-Adenosyl-L-homocysteine + H+ + L-Methionine  (cytosol)
   Genes: mmuM [b0261]

5. S-adenosylhomocysteine nucleosidase (r_AHCYSNS), EC 3.2.2.9
   S-Adenosyl-L-homocysteine + H2O → Adenine + S-Ribosyl-L-homocysteine  (cytosol)
   Genes: mtn [b0159]

6. S-ribosylhomocysteine cleavage enzyme (r_RHCCE)
   S-Ribosyl-L-homocysteine → 4,5-dihydroxy-2,3-pentanedione + L-Homocysteine  (cytosol)
   Genes: luxS [b2687]

7. 4,5-dihydroxy-2,3-pentanedione cyclization (spontaneous) (r_DHPTDCS)
   4,5-dihydroxy-2,3-pentanedione → H2O + 4-hydroxy-5-methyl-3(2H)-furanone  (cytosol)
   Genes: none (spontaneous)

8. Homocysteine Methyltransferase (r_HCYSMT2)
   L-Homocysteine + S-Methyl-L-methionine → H+ + 2 L-Methionine  (cytosol)
   Genes: mmuM [b0261]

9. methionine adenosyltransferase (r_METAT), EC 2.5.1.6
   ATP + H2O + L-Methionine → S-Adenosyl-L-methionine + Phosphate + Diphosphate  (cytosol)
   Genes: metK [b2942]

10. methionine oxidation (spontaneous) (r_METOX1S)
   Hydrogen peroxide + L-Methionine → H2O + L-Methionine Sulfoxide  (cytosol)
   Genes: none (spontaneous)

11. L-methionine-S-oxide reductase (r_METSOXR1), EC 1.8.4.5
   L-Methionine Sulfoxide + Reduced thioredoxin → H2O + L-Methionine + Oxidized thioredoxin  (cytosol)
   Genes: (trxC [b2582] and msrA [b4219]) or (trxA [b3781] and msrA [b4219])

12. methionine oxidation 2 (spontaneous) (r_METOX2S)
   Hydrogen peroxide + L-Methionine → H2O + L-methionine-R-sulfoxide  (cytosol)
   Genes: none (spontaneous)

13. L-methionine-R-sulfoxide reductase (r_METSOXR2)
   L-methionine-R-sulfoxide + Reduced thioredoxin → H2O + L-Methionine + Oxidized thioredoxin  (cytosol)
   Genes: (msrB [b1778] and trxC [b2582]) or (msrB [b1778] and trxA [b3781])

14. methionine synthase (r_METS), EC 2.1.1.13
   5-Methyltetrahydrofolate + L-Homocysteine → H+ + L-Methionine + 5,6,7,8-Tetrahydrofolate  (cytosol)
   Genes: (metH [b4019]) or (metE [b3829])

Genes: mtn, malY, metC, mmuM, metA, metK, metH, metE, trxC, msrA, trxA, msrB, luxS, metB